Flavonoid, isoflavonoid, and polyphenol metabolism in Helicobacter pylori N6
Subsystem of AGORA2 Helicobacter pylori N6, a genome-scale metabolic model of Helicobacter pylori N6, version 2.01. It holds 12 reactions and 8 genes.
Reactions are grouped by the subsystem they have in other AGORA2 strains.

reaction | equation | compartment | EC | gene rule | PMID
HCCOAHCLT: hydroxycinnamoyl-CoA:anthocyanidin 3,5-diglucoside 5-O-glucoside-6-O-hydroxycinnamoyltransferase | Caffeoyl-CoA + Pelargonidin 3,5-di-beta-D-glucoside <=> Coenzyme A + proton + Pelargonidin 3-glucoside 5-caffeoylglucoside | cytoplasm | - | HPN6_RS05510 | -
HCCOAHCMLT: hydroxycinnamoyl-CoA:anthocyanidin 3,5-diglucoside 5-O-glucoside-6-O-hydroxycinnamoyltransferase | Caffeoyl-CoA + Delphinidin 3,5-diglucoside <=> Coenzyme A + Delphinidin 3-glucoside 5-caffoyl-glucoside + proton | cytoplasm | - | HPN6_RS05510 | -
HCCOAHCT: hydroxycinnamoyl-CoA:anthocyanidin 3,5-diglucoside 5-O-glucoside-6-O-hydroxycinnamoyltransferase | 4-coumaroyl-CoA(4-) + Pelargonidin 3,5-di-beta-D-glucoside <=> Pelargonidin 3-O-beta-D-glucoside 5-O-(6-coumaroyl-beta-D-glucoside) + Coenzyme A | cytoplasm | - | HPN6_RS05510 | -
HCLCOAHCT: hydroxycinnamoyl-CoA:anthocyanidin 3,5-diglucoside 5-O-glucoside-6-O-hydroxycinnamoyltransferase | 4-coumaroyl-CoA(4-) + Delphinidin 3,5-diglucoside <=> Delphinidin 3-O-beta-D-glucoside 5-O-(6-coumaroyl-beta-D-glucoside) + Coenzyme A | cytoplasm | - | HPN6_RS05510 | -
HCMLCOAHCLT: hydroxycinnamoyl-CoA:anthocyanidin 3,5-diglucoside 5-O-glucoside-6-O-hydroxycinnamoyltransferase | Caffeoyl-CoA + Cyanin <=> Cyanidin 3-glucoside 5-caffeoylglucoside + Coenzyme A + proton | cytoplasm | - | HPN6_RS05510 | -
HCMLCOAHCT: hydroxycinnamoyl-CoA:anthocyanidin 3,5-diglucoside 5-O-glucoside-6-O-hydroxycinnamoyltransferase | 4-coumaroyl-CoA(4-) + Cyanin <=> Cyanidin 3-O-beta-D-glucoside 5-O-(6-coumaroyl-beta-D-glucoside) + Coenzyme A | cytoplasm | - | HPN6_RS05510 | -
MCOAMT: Malonyl-CoA:anthranilate N-malonyltransferase | anthranilate + Malonyl-CoA <=> Coenzyme A + N-Malonylanthranilate | cytoplasm | - | HPN6_RS02420 or WP_000608569.1 | -
MDHHTMT: S-adenosyl-L-methionine:16-methoxy-2,3-dihydro-3-hydroxytabersonine N-methyltransferase | 16-Methoxy-2,3-dihydro-3-hydroxytabersonine + S-Adenosyl-L-methionine <=> S-Adenosyl-L-homocysteine + Deacetoxyvindoline + proton | cytoplasm | - | HPN6_RS00270 or WP_000062689.1 | -
SMTHFMT: S-Adenosyl-L-methionine:5,7,4-trihydroxyflavone 4-O-methyltransferase | S-Adenosyl-L-methionine + Apigenin <=> Acacetin + S-Adenosyl-L-homocysteine + proton | cytoplasm | - | HPN6_RS02620 | -
MNDLTOR: (R)-mandelate:NAD+ 2-oxidoreductase | Nicotinamide adenine dinucleotide + (R)-Mandelate <=> Benzoylformate + proton + Nicotinamide adenine dinucleotide - reduced | cytoplasm | - | WP_000860932.1 or HPN6_RS03165 | -
RCTRNLOR: (R)-(+)-Citronellal:NAD+ Oxidoreductase | Water + Nicotinamide adenine dinucleotide + (R)-(+)-Citronellal <=> Citronellate + 2 proton + Nicotinamide adenine dinucleotide - reduced | cytoplasm | - | WP_000860932.1 or HPN6_RS03165 | -
SCTRNLOR: (S)-(-)-Citronellal:NAD+ Oxidoreductase | Water + Nicotinamide adenine dinucleotide + (S)-3,7-Dimethyloct-6-enal <=> Citronellate + 2 proton + Nicotinamide adenine dinucleotide - reduced | cytoplasm | - | WP_000860932.1 or HPN6_RS03165 | -